One subsystem of yeast_1 (YeastsModels), a genome-scale metabolic model of Saccharomyces cerevisiae: 38 reactions.

reaction | equation | compartment | EC | gene rule | PMID
C-s24 sterol reductase, endoplamic reticular | Ergosta-5,7,22,24,(28)-tetraen-3beta-ol + H+ + NADPH <-> Ergosterol + NADP+ | endoplasmic reticulum | 1.3.1.71 | - | -
UDP-glucose:ergosterol glucosyltransferase | Ergosterol + UDPglucose <-> ergosterol 3-beta-D-glucoside + H+ + UDP | cytoplasm | 2.4.1.173 | - | 10224056
Hydroxymethylglutaryl CoA reductase | CoA + (R)-Mevalonate + 2 NADP+ <-> 2 H+ + Hydroxymethylglutaryl-CoA + 2 NADPH | cytoplasm | 1.1.1.34 | - | -
Hydroxymethylglutaryl CoA synthase | CoA + H+ + Hydroxymethylglutaryl-CoA <-> Acetoacetyl-CoA + Acetyl-CoA + H2O | cytoplasm | 2.3.3.10 | - | -
Hydroxymethylglutaryl CoA reductase | CoA + (R)-Mevalonate + 2 NADP+ <-> 2 H+ + Hydroxymethylglutaryl-CoA + 2 NADPH | cytoplasm | 1.1.1.34 | - | -
Hydroxymethylglutaryl CoA synthase, mitochondrial | CoA + H+ + Hydroxymethylglutaryl-CoA <-> Acetoacetyl-CoA + Acetyl-CoA + H2O | mitochondrion | 2.3.3.10 | - | -
lanosterol synthase | (S)-Squalene-2,3-epoxide <-> Lanosterol | cytoplasm | 5.4.99.7 | - | -
cytochrome P450 lanosterol 14-alpha-demethylase (NADP) | 2 H+ + Lanosterol + 3 NADPH + 3 O2 <-> 4,4-dimethylcholesta-8,14,24-trienol + Formate + 4 H2O + 3 NADP+ | cytoplasm | 1.6.2.4 | - | 10622712
cytochrome P450 lanosterol 14-alpha-demethylase (NAD) | 2 H+ + Lanosterol + 3 NADH + 3 O2 <-> 4,4-dimethylcholesta-8,14,24-trienol + Formate + 4 H2O + 3 NAD+ | cytoplasm | 1.6.2.2 | - | 10622712
cytochrome P450 lanosterol 14-alpha-demethylase (NAD) | 2 H+ + Lanosterol + 3 NADH + 3 O2 <-> 4,4-dimethylcholesta-8,14,24-trienol + Formate + 4 H2O + 3 NAD+ | cytoplasm | 1.6.2.2 | - | 10622712
C-14 sterol reductase | 4,4-dimethylcholesta-8,14,24-trienol + H+ + NADPH <-> 4,4-dimethylzymosterol + NADP+ | cytoplasm | 1.3.1.70 | - | -
C-4 sterol methyl oxidase (4,4-dimethylzymosterol) | 4,4-dimethylzymosterol + 3 H+ + 3 NADPH + 3 O2 <-> 4-Methylzymosterol intermediate 1 + 4 H2O + 3 NADP+ | cytoplasm | 1.14.13.72 | - | -
C-3 sterol dehydrogenase (4-methylzymosterol) | 4-Methylzymosterol intermediate 1 + NAD+ <-> 4-Methylzymosterol intermediate 2 + CO2 + H+ + NADH | cytoplasm | 1.1.1.170 | - | -
C-3 sterol keto reductase (4-methylzymosterol) | 4-Methylzymosterol intermediate 2 + H+ + NADPH <-> 4-methylzymosterol + NADP+ | cytoplasm | 1.1.1.270 | - | -
C-4 sterol methyl oxidase (4-methylzymosterol) | 4-methylzymosterol + 3 H+ + 3 NADPH + 3 O2 <-> 4 H2O + 3 NADP+ + zymosterol intermediate 1 | cytoplasm | 1.14.13.72 | - | -
C-3 sterol dehydrogenase (zymosterol) | NAD+ + zymosterol intermediate 1 <-> CO2 + H+ + NADH + zymosterol intermediate 2 | cytoplasm | 1.1.1.170 | - | -
C-3 sterol keto reductase (zymosterol) | H+ + NADPH + zymosterol intermediate 2 <-> NADP+ + zymosterol | cytoplasm | 1.1.1.270 | - | -
cholestenol delta-isomerase, lumped reaction | S-Adenosyl-L-methionine + O2 + zymosterol <-> S-Adenosyl-L-homocysteine + Ergosta-5,7,22,24,(28)-tetraen-3beta-ol + H+ + 2 H2O | cytoplasm | - | - | -
S-adenosyl-methionine delta-24-sterol-c-methyltransferase | S-Adenosyl-L-methionine + zymosterol <-> S-Adenosyl-L-homocysteine + fecosterol + H+ | cytoplasm | 2.1.1.41 | - | -
C-8 sterol isomerase | fecosterol <-> episterol | cytoplasm | - | - | -
C-5 sterol desaturase | episterol + H+ + NADPH + O2 <-> ergosta-5,7,24(28)-trienol + 2 H2O + NADP+ | cytoplasm | - | - | -
C-22 sterol desaturase (NADP) | ergosta-5,7,24(28)-trienol + H+ + NADPH + O2 <-> Ergosta-5,7,22,24,(28)-tetraen-3beta-ol + 2 H2O + NADP+ | cytoplasm | 1.6.2.4 | - | 10622712
C-22 sterol desaturase (NAD) | ergosta-5,7,24(28)-trienol + H+ + NADH + O2 <-> Ergosta-5,7,22,24,(28)-tetraen-3beta-ol + 2 H2O + NAD+ | cytoplasm | 1.6.2.2 | - | 10622712
C-22 sterol desaturase (NAD) | ergosta-5,7,24(28)-trienol + H+ + NADH + O2 <-> Ergosta-5,7,22,24,(28)-tetraen-3beta-ol + 2 H2O + NAD+ | cytoplasm | 1.6.2.2 | - | 10622712
mevalonate kinase (atp) | ATP + (R)-Mevalonate <-> (R)-5-Phosphomevalonate + ADP + H+ | cytoplasm | 2.7.1.36 | - | -
mevalonate kinase (ctp) | CTP + (R)-Mevalonate <-> (R)-5-Phosphomevalonate + CDP + H+ | cytoplasm | 2.7.1.36 | - | -
mevalonate kinase (gtp) | GTP + (R)-Mevalonate <-> (R)-5-Phosphomevalonate + GDP + H+ | cytoplasm | 2.7.1.36 | - | -
mevalonate kinase (utp) | (R)-Mevalonate + UTP <-> (R)-5-Phosphomevalonate + H+ + UDP | cytoplasm | 2.7.1.36 | - | -
phosphomevalonate kinase | (R)-5-Phosphomevalonate + ATP <-> (R)-5-Diphosphomevalonate + ADP | cytoplasm | 2.7.4.2 | - | -
Mevalonate pyrophoshate decarboxylase | (R)-5-Diphosphomevalonate + ATP <-> ADP + CO2 + Isopentenyl diphosphate + Phosphate | cytoplasm | 4.1.1.33 | - | -
dimethylallyltranstransferase | Dimethylallyl diphosphate + Isopentenyl diphosphate <-> Geranyl diphosphate + Diphosphate | cytoplasm | 2.5.1.1 | - | -
geranyltranstransferase | Geranyl diphosphate + Isopentenyl diphosphate <-> Farnesyl diphosphate + Diphosphate | cytoplasm | 2.5.1.1 | - | -
farnesyltranstransferase | Farnesyl diphosphate + Isopentenyl diphosphate <-> Geranylgeranyl diphosphate + Diphosphate | cytoplasm | 2.5.1.1 | - | 7665600
Squalene synthase | 2 Farnesyl diphosphate + H+ + NADPH <-> NADP+ + 2 Diphosphate + Squalene | cytoplasm | 2.5.1.21 | - | -
isopentenyl-diphosphate D-isomerase | Isopentenyl diphosphate <-> Dimethylallyl diphosphate | cytoplasm | 5.3.3.2 | - | -
Squalene epoxidase, endoplasmic reticular (NADP) | H+ + NADPH + O2 + Squalene <-> (S)-Squalene-2,3-epoxide + H2O + NADP+ | endoplasmic reticulum | 1.14.99.7 | - | 10622712
Squalene epoxidase, endoplasmic reticular (NAD) | H+ + NADH + O2 + Squalene <-> (S)-Squalene-2,3-epoxide + H2O + NAD+ | endoplasmic reticulum | 1.14.99.7 | - | 10622712
Squalene epoxidase, endoplasmic reticular (NAD) | H+ + NADH + O2 + Squalene <-> (S)-Squalene-2,3-epoxide + H2O + NAD+ | endoplasmic reticulum | 1.14.99.7 | - | 10622712

Subsystem: Sterol Metabolism